KBase model GCF_000212415.1: Pyrimidine metabolism
Organism: Treponema brennaborense DSM 12168
43 reactions and 36 genes.
The model file names no subsystems; reactions are grouped by the subsystem or pathway that their identifiers have in BiGG, VMH, KEGG or MetaCyc, so a group may be only a fragment of its pathway.

- ATP + CMP + H+ ⇌ ADP + CDP in the cytosol. ATP:CMP phosphotransferase (EC 2.7.4.14, 2.7.4.25), encoded by TREBR_RS07870 and TREBR_RS08855. KEGG R00512.
- CDP + trdrd → H2O + dCDP + trdox in the cytosol. 2'-Deoxycytidine diphosphate:oxidized-thioredoxin 2'-oxidoreductase (EC 1.17.4.1), encoded by TREBR_RS01845 or TREBR_RS01850. KEGG R02024.
- ATP + dCDP ⇌ ADP + dCTP in the cytosol. ATP:dCDP phosphotransferase (EC 2.7.4.6), encoded by TREBR_RS05520. KEGG R02326.
- ATP + H+ + dCMP ⇌ ADP + dCDP in the cytosol. ATP:dCMP phosphotransferase (EC 2.7.4.14, 2.7.4.25), encoded by TREBR_RS07870 and TREBR_RS08855. KEGG R01665.
- NADPH + H+ + trdox ⇌ NADP + trdrd in the cytosol. NADPH:oxidized-thioredoxin oxidoreductase (EC 1.6.4.5, 1.8.1.9), encoded by TREBR_RS06335 and TREBR_RS11390. KEGG R02016.
- CTP + trdrd → H2O + dCTP + trdox in the cytosol. 2'-Deoxyuridine 5'-triphosphate:oxydized-thioredoxin 2'-oxidoreductase (EC 1.17.4.2), encoded by TREBR_RS06125. KEGG R02022.
- UTP + trdrd → H2O + dUTP + trdox in the cytosol. 2'-Deoxyuridine 5'-triphosphate:oxydized-thioredoxin 2'-oxidoreductase (EC 1.17.4.2), encoded by TREBR_RS06125. KEGG R02023.
- ATP + dUDP ⇌ ADP + dUTP in the cytosol. ATP:dUDP phosphotransferase (EC 2.7.4.6), encoded by TREBR_RS05520. KEGG R02331.
- H2O + dUTP → PPi + 2 H+ + dUMP in the cytosol. dUTP nucleotidohydrolase (EC 3.6.1.19, 3.6.1.23), encoded by TREBR_RS06410. KEGG R02100.
- ATP + H+ + dUMP ⇌ ADP + dUDP in the cytosol. ATP:dUMP phosphotransferase (EC 2.7.4.4, 2.7.4.9), encoded by TREBR_RS07530. KEGG R02098.
- H2O + dUMP → Phosphate + Deoxyuridine in the cytosol. 2'-Deoxyuridine 5'-monophosphate phosphohydrolase (EC 3.1.3.5), encoded by (TREBR_RS12545 and TREBR_RS00320) or TREBR_RS06160. KEGG R02102.
- Phosphate + Deoxyuridine ⇌ Uracil + deoxyribose-1-phosphate in the cytosol. deoxyuridine:orthophosphate 2-deoxy-D-ribosyltransferase (EC 2.4.2.1, 2.4.2.23, 2.4.2.3), encoded by TREBR_RS09780 and TREBR_RS10270. KEGG R02484.
- Uracil + ribose-5-phosphate → H2O + Pseudouridine 5'-phosphate in the cytosol. uracil hydro-lyase (adding D-ribose 5-phosphate;pseudouridine-5'-phosphate-forming) (EC 3.2.-.-, 4.2.1.70), encoded by (TREBR_RS10165 and TREBR_RS05990) or (TREBR_RS02885 and TREBR_RS08800 and TREBR_RS09450 and TREBR_RS06680 and TREBR_RS11020 and TREBR_RS08860). KEGG R01055.
- Uracil + PRPP → PPi + H+ + UMP in the cytosol. UMP:diphosphate phospho-alpha-D-ribosyltransferase (EC 2.4.2.9), encoded by TREBR_RS07850. KEGG R00966.
- H2O + UMP → Phosphate + Uridine in the cytosol. Uridine 5'-monophosphate phosphohydrolase (EC 3.1.3.5), encoded by TREBR_RS12545 and TREBR_RS00320. KEGG R00963.
- Phosphate + Uridine ⇌ Uracil + Ribose 1-phosphate in the cytosol. Uridine:phosphate alpha-D-ribosyltransferase (EC 2.4.2.2, 2.4.2.3), encoded by TREBR_RS00315. KEGG R01876.
- GTP + Uridine ⇌ GDP + H+ + UMP in the cytosol. GTP:uridine 5'-phosphotransferase (EC 2.7.1.48), encoded by TREBR_RS04950. KEGG R00968.
- ATP + H+ + UMP ⇌ ADP + UDP in the cytosol. ATP:UMP phosphotransferase (EC 2.7.4.14, 2.7.4.22, 2.7.4.4), encoded by TREBR_RS07530. KEGG R00158.
- ATP + Uridine ⇌ ADP + H+ + UMP in the cytosol. ATP:uridine 5'-phosphotransferase (EC 2.7.1.48), encoded by TREBR_RS04950. KEGG R00964.
- ITP + Uridine ⇌ H+ + IDP + UMP in the cytosol. ITP:uridine 5'-phosphotransferase (EC 2.7.1.48), encoded by TREBR_RS04950. KEGG R00970.
- ITP + Cytidine ⇌ CMP + H+ + IDP in the cytosol. ITP:cytidine 5'-phosphotransferase (EC 2.7.1.48), encoded by TREBR_RS07870 and TREBR_RS08855. KEGG R00962.
- 5-10-Methylenetetrahydrofolate + dUMP + FADH2 → FAD + H+ + Tetrahydrofolate + dTMP in the cytosol. 5,10-methylenetetrahydrofolate,NADPH:dUMP C-methyltransferase (EC 2.1.1.148), no gene assigned. KEGG R06613.
- H2O + dTMP → Phosphate + Thymidine in the cytosol. Thymidylate 5'-phosphohydrolase (EC 3.1.3.35, 3.1.3.5), encoded by TREBR_RS12545 and TREBR_RS00320. KEGG R01569.
- ATP + H+ + dTMP ⇌ ADP + dTDP in the cytosol. ATP:dTMP phosphotransferase (EC 2.7.4.12, 2.7.4.13, 2.7.4.9), encoded by TREBR_RS08165. KEGG R02094.
- ATP + dTDP ⇌ ADP + TTP in the cytosol. ATP:dTDP phosphotransferase (EC 2.7.4.6), encoded by TREBR_RS05520. KEGG R02093.
- UDP + trdrd → H2O + dUDP + trdox in the cytosol. 2'-Deoxyuridine 5'-diphosphate:oxidized-thioredoxin 2'-oxidoreductase (EC 1.17.4.1), encoded by TREBR_RS01845 or TREBR_RS01850. KEGG R02018.
- ATP + CDP ⇌ ADP + CTP in the cytosol. ATP:CDP phosphotransferase (EC 2.7.4.6), encoded by TREBR_RS05520. KEGG R00570.
- ATP + NH3 + UTP ⇌ ADP + Phosphate + CTP + 2 H+ in the cytosol. UTP:ammonia ligase(ADP-forming) (EC 6.3.4.2), encoded by TREBR_RS04455. KEGG R00571.
- H2O + dCMP → Phosphate + Deoxycytidine in the cytosol. 2'-Deoxycytidine 5'-monophosphate phosphohydrolase (EC 3.1.3.-, 3.1.3.5), encoded by TREBR_RS12545 and TREBR_RS00320. KEGG R01664.
- H2O + H+ + Deoxycytidine → NH3 + Deoxyuridine in the cytosol. Deoxycytidine aminohydrolase (EC 3.5.4.14, 3.5.4.5), encoded by TREBR_RS08560. KEGG R02485.
- H2O + H+ + dCMP → NH3 + dUMP in the cytosol. dCMP aminohydrolase (EC 3.5.4.12), encoded by TREBR_RS06890. KEGG R01663.
- PRPP + Orotate → PPi + H+ + Orotidylic acid in the cytosol. Orotidine-5'-phosphate:diphosphate phospho-alpha-D-ribosyl-transferase (EC 2.4.2.10), encoded by TREBR_RS12955. KEGG R01870.
- H+ + Orotidylic acid → CO2 + UMP in the cytosol. orotidine-5'-phosphate carboxy-lyase (UMP-forming) (EC 4.1.1.23), encoded by TREBR_RS01735. KEGG R00965.
- H2O + S-Dihydroorotate ⇌ H+ + N-Carbamoyl-L-aspartate in the cytosol. (S)-Dihydroorotate amidohydrolase (EC 3.5.2.3), encoded by TREBR_RS02495. KEGG R01993.
- H2O + CMP → Phosphate + Cytidine in the cytosol. Cytidine-5'-monophosphate phosphohydrolase (EC 3.1.3.5, 3.1.3.91), encoded by TREBR_RS12545 and TREBR_RS00320. KEGG R00511.
- GTP + Cytidine ⇌ GDP + CMP + H+ in the cytosol. GTP:cytidine 5'-phosphotransferase (EC 2.7.1.-, 2.7.1.48), encoded by TREBR_RS04950. KEGG R00517.
- ATP + Cytidine ⇌ ADP + CMP + H+ in the cytosol. ATP:cytidine 5'-phosphotransferase (EC 2.7.1.-, 2.7.1.213, 2.7.1.48), encoded by TREBR_RS04950. KEGG R00513.
- UTP + Cytidine ⇌ UDP + CMP + H+ in the cytosol. UTP:cytidine 5'-phosphotransferase (EC 2.7.1.48), encoded by TREBR_RS04950. KEGG R00516.
- H2O + H+ + Cytidine → NH3 + Uridine in the cytosol. Cytidine aminohydrolase (EC 3.5.4.5), encoded by TREBR_RS08560. KEGG R01878.
- H2O + 2 ATP + L-Glutamine + H2CO3 → 2 ADP + Phosphate + L-Glutamate + 2 H+ + Carbamoylphosphate in the cytosol. hydrogen-carbonate:L-glutamine amido-ligase (ADP-forming, carbamate-phosphorylating) (EC 6.3.5.5), encoded by TREBR_RS01210. KEGG R00575.
- L-Aspartate + Carbamoylphosphate → Phosphate + H+ + N-Carbamoyl-L-aspartate in the cytosol. Carbamoyl-phosphate:L-aspartate carbamoyltransferase (EC 2.1.3.2), encoded by TREBR_RS02505 or TREBR_RS02500. KEGG R01397.
- ATP + UDP ⇌ ADP + UTP in the cytosol. ATP:UDP phosphotransferase (EC 2.7.4.6), encoded by TREBR_RS05520. KEGG R00156.
- H2O + ATP + L-Glutamine + UTP → ADP + Phosphate + L-Glutamate + CTP + 2 H+ in the cytosol. UTP:L-glutamine amido-ligase (ADP-forming) (EC 6.3.4.2), encoded by TREBR_RS04455. KEGG R00573.

Genes: TREBR_RS07870, TREBR_RS08855, TREBR_RS05520, TREBR_RS12545, TREBR_RS00320, TREBR_RS06125, TREBR_RS01735, TREBR_RS06890, TREBR_RS12955, TREBR_RS02495, TREBR_RS04950, TREBR_RS10165, TREBR_RS05990, TREBR_RS02885, TREBR_RS08800, TREBR_RS09450, TREBR_RS06680, TREBR_RS11020, TREBR_RS08860, TREBR_RS07850, TREBR_RS04455, TREBR_RS02505, TREBR_RS02500, TREBR_RS01210, TREBR_RS00315, TREBR_RS07530, TREBR_RS08560, TREBR_RS01845, TREBR_RS01850, TREBR_RS06160, TREBR_RS09780, TREBR_RS10270, TREBR_RS06410, TREBR_RS08165, TREBR_RS06335, TREBR_RS11390